Lactobacillus plantarum strain Nizo2485 (Tjmoutinho/Lactobacillus): Starch and sucrose metabolism
Organism: Lactiplantibacillus plantarum
10 reactions and 15 genes.
The model file names no subsystems; reactions are grouped by the subsystem or pathway that their identifiers have in BiGG, VMH, KEGG or MetaCyc, so a group may be only a fragment of its pathway.

reaction | equation | compartment | EC | gene rule | PMID
ATP:alpha-D-glucose-1-phosphate adenylyltransferase | ATP + Glucose-1-phosphate <=> PPi + ADPglucose | cytosol | 2.7.7.27 | 1590_._204_._peg_._1694 and 1590_._204_._peg_._1695 | -
alpha,alpha-Trehalose:orthophosphate beta-D-glucosyltransferase | Phosphate + TRHL <=> D-Glucose + beta-D-Glucose 1-phosphate | cytosol | 2.4.1.64 | 1590_._204_._peg_._2362 or 1590_._204_._peg_._351 | -
Maltose:phosphate 1-beta-D-glucosyltransferase | Phosphate + Maltose <=> D-Glucose + beta-D-Glucose 1-phosphate | cytosol | 2.4.1.8 | 1590_._204_._peg_._2362 or 1590_._204_._peg_._351 | -
alpha,alpha-Trehalose-6-phosphate phosphoglucohydrolase | H2O + Trehalose 6-phosphate <=> D-Glucose + D-glucose-6-phosphate | cytosol | 3.2.1.122, 3.2.1.93 | 1590_._204_._peg_._2290 | -
Maltodextrin glucosidase (maltotriose) | H2O + Amylotriose <=> D-Glucose + Maltose | cytosol | 2.4.1.8, 3.2.1.20 | 1590_._204_._peg_._1617 or 1590_._204_._peg_._2351 or 1590_._204_._peg_._2354 or 1590_._204_._peg_._2369 | -
maltose glucohydrolase | H2O + Maltose => 2 D-Glucose | cytosol | 3.2.1.20 | (1590_._204_._peg_._1617 or 1590_._204_._peg_._2351 or 1590_._204_._peg_._2354 or 1590_._204_._peg_._2369) or 1590_._204_._peg_._1539 or 1590_._204_._peg_._1621 | -
beta-D-Glucose 1-phosphate 1,6-phosphomutase | beta-D-Glucose 1-phosphate <=> beta-D-Glucose 6-phosphate | cytosol | 5.4.2.6 | (1590_._204_._peg_._1702 or 1590_._204_._peg_._2460) or (1590_._204_._peg_._1702 or 1590_._204_._peg_._2460) | -
cellobiose glucohydrolase | H2O + CELB => 2 beta-D-Glucose | cytosol | 3.2.1.21 | 1590_._204_._peg_._1619 | -
3-phospho-D-glyceroyl-phosphate:alpha-D-glucose-1-phosphate 6-phosphotransferase | H+ + Glucose-1-phosphate + 1,3-Bisphospho-D-glycerate <=> 3-Phosphoglycerate + alpha-D-glucose-1,6-biphosphate | cytosol | 2.7.1.106 | 1590_._204_._peg_._205 | -
cellobiose glucohydrolase | H2O + CELB => 2 D-Glucose | cytosol | 3.2.1.21, 3.2.1.74 | 1590_._204_._peg_._1619 | -

Genes: 1590_._204_._peg_._1617, 1590_._204_._peg_._2351, 1590_._204_._peg_._2354, 1590_._204_._peg_._2369, 1590_._204_._peg_._1539, 1590_._204_._peg_._1621, 1590_._204_._peg_._1694, 1590_._204_._peg_._1695, 1590_._204_._peg_._2362, 1590_._204_._peg_._351, 1590_._204_._peg_._1619, 1590_._204_._peg_._205, 1590_._204_._peg_._1702, 1590_._204_._peg_._2460, 1590_._204_._peg_._2290